One subsystem of SRR22360819_bin.4 (ParkinsonLab/Chicken_microbiome), a genome-scale metabolic model of an organism or community that the file does not name: 4 reactions and 1 gene.

reaction | equation | compartment | EC | gene rule | PMID
D-glucose-6-phosphate aldose-ketose-isomerase | D-glucose-6-phosphate <-> D-fructose-6-phosphate | cytosol | 5.3.1.9 | k141_130076_9891_8764 | -
beta-D-Glucose 6-phosphate ketol-isomerase | beta-D-Glucose 6-phosphate <-> D-fructose-6-phosphate | cytosol | 5.3.1.9 | k141_130076_9891_8764 | -
alpha-D-Glucose 6-phosphate ketol-isomerase | D-glucose-6-phosphate <-> beta-D-Glucose 6-phosphate | cytosol | 5.3.1.9 | k141_130076_9891_8764 | -
alpha-D-Glucose 6-phosphate ketol-isomerase | 6-O-phosphonato-alpha-D-glucopyranose <-> 6-O-phosphonato-beta-D-fructofuranose | cytosol | 5.3.1.9 | k141_130076_9891_8764 | -

Subsystem: formaldehyde oxidation I